A KEGG organism pathway
Organism: Janthinobacterium sp. 1_2014MBL_MicDiv (Prokaryotes > Bacteria > Betaproteobacteria > Janthinobacterium)
Genes are placed on KEGG's reference pathway by orthology. The organism may not use every step.

Reaction sequence 1:
1. Pantothenate => D-4'-Phosphopantothenate. ATP + Pantothenate <=> ADP + D-4'-Phosphopantothenate (R03018, EC 2.7.1.33). Catalysed by type III pantothenate kinase: YQ44_23440.
2. D-4'-Phosphopantothenate => (R)-4'-Phosphopantothenoyl-L-cysteine. CTP + D-4'-Phosphopantothenate + L-Cysteine <=> CMP + Diphosphate + (R)-4'-Phosphopantothenoyl-L-cysteine (R04231, EC 6.3.2.5). Catalysed by phosphopantothenoylcysteine decarboxylase / phosphopantothenate---cysteine ligase: YQ44_04360.
3. (R)-4'-Phosphopantothenoyl-L-cysteine => Pantetheine 4'-phosphate. (R)-4'-Phosphopantothenoyl-L-cysteine <=> Pantetheine 4'-phosphate + CO2 (R03269, EC 4.1.1.36). Catalysed by phosphopantothenoylcysteine decarboxylase / phosphopantothenate---cysteine ligase: YQ44_04360.
4. Pantetheine 4'-phosphate <=> Dephospho-CoA. ATP + Pantetheine 4'-phosphate <=> Diphosphate + Dephospho-CoA (R03035, EC 2.7.7.3). Catalysed by pantetheine-phosphate adenylyltransferase: YQ44_26600.
5. Dephospho-CoA => CoA. ATP + Dephospho-CoA <=> ADP + CoA (R00130, EC 2.7.1.24). Catalysed by dephospho-CoA kinase: YQ44_22415.

Reaction sequence 2:
1. Uracil <=> 5,6-Dihydrouracil. 5,6-Dihydrouracil + NAD+ <=> Uracil + NADH + H+ (R00977, EC 1.3.1.1). Catalysed by dihydropyrimidine dehydrogenase (NAD+) subunit PreT: YQ44_22030; dihydropyrimidine dehydrogenase (NAD+) subunit PreA: YQ44_22025.
2. 5,6-Dihydrouracil => 3-Ureidopropionate. 5,6-Dihydrouracil + H2O <=> 3-Ureidopropionate (R02269, EC 3.5.2.2). Catalysed by dihydropyrimidinase: YQ44_22015.
3. 3-Ureidopropionate => beta-Alanine. 3-Ureidopropionate + H2O <=> beta-Alanine + CO2 + Ammonia (R00905, EC 3.5.1.6). Catalysed by beta-ureidopropionase / N-carbamoyl-L-amino-acid hydrolase: YQ44_22005, YQ44_22010.
4. New starting compound: Thymine => (R)-5,6-Dihydrothymine. (R)-5,6-Dihydrothymine + NAD+ <=> Thymine + NADH + H+ (R11026, EC 1.3.1.1). Catalysed by dihydropyrimidine dehydrogenase (NAD+) subunit PreT: YQ44_22030; dihydropyrimidine dehydrogenase (NAD+) subunit PreA: YQ44_22025.
5. (R)-5,6-Dihydrothymine => (R)-3-Ureidoisobutyrate. (R)-5,6-Dihydrothymine + H2O <=> (R)-3-Ureidoisobutyrate (R03055, EC 3.5.2.2). Catalysed by dihydropyrimidinase: YQ44_22015.
6. (R)-3-Ureidoisobutyrate => (R)-3-Amino-2-methylpropanoate. (R)-3-Ureidoisobutyrate + H2O <=> (R)-3-Amino-2-methylpropanoate + CO2 + Ammonia (R04666, EC 3.5.1.6). Catalysed by beta-ureidopropionase / N-carbamoyl-L-amino-acid hydrolase: YQ44_22005, YQ44_22010.

Reaction sequence 3 (genes listed for only part of it):
1. L-Valine <=> 3-Methyl-2-oxobutanoic acid. L-Valine + 2-Oxoglutarate <=> 3-Methyl-2-oxobutanoic acid + L-Glutamate (R01214, EC 2.6.1.42). Catalysed by branched-chain amino acid aminotransferase: YQ44_15740.
2. 3-Methyl-2-oxobutanoic acid => 2-Dehydropantoate. 5,10-Methylenetetrahydrofolate + 3-Methyl-2-oxobutanoic acid + H2O <=> Tetrahydrofolate + 2-Dehydropantoate (R01226, EC 2.1.2.11). Catalysed by 3-methyl-2-oxobutanoate hydroxymethyltransferase: panB (YQ44_01250).
3. 2-Dehydropantoate <=> (R)-Pantoate. Reaction R02472. No gene is listed for this step.
4. New starting compound: L-Aspartate => beta-Alanine. Reaction R00489. No gene is listed for this step.
5. (R)-Pantoate + beta-Alanine => Pantothenate. ATP + (R)-Pantoate + beta-Alanine <=> AMP + Diphosphate + Pantothenate (R02473, EC 6.3.2.1). Catalysed by pantoate--beta-alanine ligase: YQ44_17460.

Further reactions:
3-Aminopropanal => beta-Alanine. 3-Aminopropanal + NAD+ + H2O <=> beta-Alanine + NADH + H+ (R00904, EC 1.2.1.3). Catalysed by aldehyde dehydrogenase (NAD+): YQ44_22090.
CoA + Apo-[acyl-carrier protein] => Acyl-carrier protein + Adenosine 3',5'-bisphosphate. CoA + Apo-[acyl-carrier protein] <=> Adenosine 3',5'-bisphosphate + Acyl-carrier protein (R01625, EC 2.7.8.7, 2.7.8.-). Catalysed by holo-[acyl-carrier protein] synthase: YQ44_07955; 4'-phosphopantetheinyl transferase: YQ44_16625, YQ44_05975.
Pyruvate => (S)-2-Acetolactate. (S)-2-Acetolactate + CO2 <=> 2 Pyruvate (R00226, EC 2.2.1.6). Catalysed by acetolactate synthase I/II/III large subunit: YQ44_07035, YQ44_22575, YQ44_23935; acetolactate synthase I/III small subunit: YQ44_07040.
(S)-2-Acetolactate => (R)-2,3-Dihydroxy-3-methylbutanoate. (R)-2,3-Dihydroxy-3-methylbutanoate + NADP+ <=> (S)-2-Acetolactate + NADPH + H+ (R04439, EC 1.1.1.86). Catalysed by ketol-acid reductoisomerase: YQ44_07045.
(R)-2,3-Dihydroxy-3-methylbutanoate => 3-Methyl-2-oxobutanoic acid. (R)-2,3-Dihydroxy-3-methylbutanoate <=> 3-Methyl-2-oxobutanoic acid + H2O (R04441, EC 4.2.1.9). Catalysed by dihydroxy-acid dehydratase: YQ44_03930.
Pantetheine => Pantetheine 4'-phosphate. ATP + Pantetheine <=> ADP + Pantetheine 4'-phosphate (R02971, EC 2.7.1.33). Catalysed by type III pantothenate kinase: YQ44_23440.
N-((R)-Pantothenoyl)-L-cysteine => (R)-4'-Phosphopantothenoyl-L-cysteine. ATP + N-((R)-Pantothenoyl)-L-cysteine <=> ADP + (R)-4'-Phosphopantothenoyl-L-cysteine (R04391, EC 2.7.1.33). Catalysed by type III pantothenate kinase: YQ44_23440.

The pathway described above: Pantothenate and CoA biosynthesis - Janthinobacterium sp. 1_2014MBL_MicDiv
KEGG pathway jaz00770
Class: Metabolism > Metabolism of cofactors and vitamins

Modules complete in this genome:
Valine/isoleucine biosynthesis, pyruvate => valine / 2-oxobutanoate => isoleucine (M00019)
Pyrimidine degradation, uracil => beta-alanine, thymine => 3-aminoisobutanoate (M00046)
Coenzyme A biosynthesis, pantothenate => CoA (M00120)
